One subsystem of CP045349 (sDiegoMart/coralme), a genome-scale metabolic model of an organism or community that the file does not name: 7 reactions and 4 genes.
The model file names no subsystems; reactions are grouped by the subsystem or pathway that their identifiers have in BiGG, VMH, KEGG or MetaCyc, so a group may be only a fragment of its pathway.

1. 2-oxoisovalerate dehydrogenase (acylating; 3-methyl-2-oxopentanoate), EC 1.3.99.3, 1.3.8.7
   FAD + 2-Methylbutanoyl-CoA -> FADH2 + Trans-2-Methylbut-2-enoyl-CoA  (cytosol)
   Genes: G_PA14_52900

2. 2 Methylprop 2 enoyl CoA  2 Methylbut 2 enoyl CoA, EC 4.2.1.17
   H2O + Trans-2-Methylbut-2-enoyl-CoA <-> (S)-3-Hydroxy-2-methylbutyryl-CoA  (cytosol)

3. 3 hydroxyacyl CoA dehydrogenase  2 Methylacetoacetyl CoA, EC 1.1.1.178, 1.1.1.35
   NAD+ + (S)-3-Hydroxy-2-methylbutyryl-CoA <-> H+ + NADH + 2-Methyl-3-acetoacetyl-CoA  (cytosol)

4. 2-Methylacetyl-CoA thiolase, EC 2.3.1.16, 2.3.1.9
   CoA + 2-Methyl-3-acetoacetyl-CoA -> Acetyl-CoA + Propanoyl-CoA  (cytosol)

5. Methylcrotonoyl-CoA carboxylase, EC 6.4.1.4
   ATP + Bicarbonate + 3-Methylbut-2-enoyl-CoA -> ADP + Phosphate + H+ + 3-Methylglutaconyl-CoA  (cytosol)
   Genes: G_PA14_38460 and G_PA14_38480

6. Methylglutaconyl-CoA hydratase, EC 4.2.1.18
   H2O + 3-Methylglutaconyl-CoA -> Hydroxymethylglutaryl CoA  (cytosol)
   Genes: G_PA14_38470

7. 3-hydroxyacyl-CoA dehydratase (3-hydroxyisobutyryl-CoA) (mitochondria), EC 4.2.1.17
   H2O + 2-Methylprop-2-enoyl-CoA -> (S)-3-Hydroxyisobutyryl-CoA  (cytosol)

Subsystem: Valine, leucine and isoleucine degradation